A KEGG organism pathway
Organism: Dolichospermum sp. DET69 (Prokaryotes > Bacteria > Cyanobacteriota > Dolichospermum)
Genes are placed on KEGG's reference pathway by orthology. The organism may not use every step.
Only part of this genome's gene assignments is listed here.

[Reactions]
- GTP => 2,5-Diamino-6-(5-phospho-D-ribosylamino)pyrimidin-4(3H)-one. GTP + 4 H2O <=> Formate + 2,5-Diamino-6-(5-phospho-D-ribosylamino)pyrimidin-4(3H)-one + 2 Orthophosphate (R00425, EC 3.5.4.25). Catalysed by 3,4-dihydroxy 2-butanone 4-phosphate synthase / GTP cyclohydrolase II: ribA (EZY12_24980).
- 2,5-Diamino-6-(5-phospho-D-ribosylamino)pyrimidin-4(3H)-one => 5-Amino-6-(5'-phosphoribosylamino)uracil. 2,5-Diamino-6-(5-phospho-D-ribosylamino)pyrimidin-4(3H)-one + H2O <=> 5-Amino-6-(5'-phosphoribosylamino)uracil + Ammonia (R03459, EC 3.5.4.26). Catalysed by diaminohydroxyphosphoribosylaminopyrimidine deaminase / 5-amino-6-(5-phosphoribosylamino)uracil reductase: ribD (EZY12_16595).
- 5-Amino-6-(5'-phosphoribosylamino)uracil => 5-Amino-6-(5'-phospho-D-ribitylamino)uracil. 5-Amino-6-(5'-phospho-D-ribitylamino)uracil + NADP+ <=> 5-Amino-6-(5'-phosphoribosylamino)uracil + NADPH + H+ (R03458, EC 1.1.1.193). Catalysed by diaminohydroxyphosphoribosylaminopyrimidine deaminase / 5-amino-6-(5-phosphoribosylamino)uracil reductase: ribD.
- D-Ribulose 5-phosphate => L-3,4-Dihydroxybutan-2-one 4-phosphate. D-Ribulose 5-phosphate <=> L-3,4-Dihydroxybutan-2-one 4-phosphate + Formate (R07281, EC 4.1.99.12). Catalysed by 3,4-dihydroxy 2-butanone 4-phosphate synthase / GTP cyclohydrolase II: ribA.

This pathway is Riboflavin metabolism - Dolichospermum sp. DET69.
KEGG pathway dot00740
Class: Metabolism > Metabolism of cofactors and vitamins
